One subsystem of Prokaryote_Universal (emmamglass/reconstructor), a genome-scale metabolic model of an organism or community that the file does not name: 91 reactions.
The model file names no subsystems; reactions are grouped by the subsystem or pathway that their identifiers have in BiGG, VMH, KEGG or MetaCyc, so a group may be only a fragment of its pathway.

1. RXN66-11, EC 1.14.13.70
   NADPH + O2 + H+ + 24,25-Dihydrolanosterol → H2O + NADP + 4,4-dimethyl-14alpha-hydroxymethyl-5alpha-cholesta-8-en-3beta-ol  (cytosol)

2. RXN66-12, EC 1.14.13.70
   NADPH + O2 + H+ + 4,4-dimethyl-14alpha-hydroxymethyl-5alpha-cholesta-8-en-3beta-ol → 2 H2O + NADP + 4,4-dimethyl-14alpha-formyl-5alpha-cholesta-8-en-3beta-ol  (cytosol)

3. RXN66-13, EC 1.14.13.70
   NADPH + O2 + 4,4-dimethyl-14alpha-formyl-5alpha-cholesta-8-en-3beta-ol → H2O + NADP + Formate + (3beta,5alpha)-4,4-dimethylcholesta-8,14-dien-3-ol  (cytosol)

4. 24,25-Dihydrolanosterol 14-Demethylase, EC 1.14.14.154
   3 O2 + 24,25-Dihydrolanosterol + 3 Red-NADPH-Hemoprotein-Reductases ⇌ 4 H2O + Formate + 4 H+ + 3 Flavin + (3beta,5alpha)-4,4-dimethylcholesta-8,14-dien-3-ol  (cytosol)

5. 4,4-dimethyl-14alpha-formyl-5alpha-cholesta-8-en-3beta-ol deformylase
   O2 + Red-NADPH-Hemoprotein-Reductases + 4,4-dimethyl-14alpha-formyl-5alpha-cholesta-8-en-3beta-ol ⇌ H2O + Formate + 2 H+ + Flavin + (3beta,5alpha)-4,4-dimethylcholesta-8,14-dien-3-ol  (cytosol)

6. 4,4-dimethyl-14alpha-hydroxymethyl-5alpha-cholesta-8-en-3beta-ol 14-dehydrogenase
   O2 + Red-NADPH-Hemoprotein-Reductases + 4,4-dimethyl-14alpha-hydroxymethyl-5alpha-cholesta-8-en-3beta-ol ⇌ 2 H2O + H+ + Flavin + 4,4-dimethyl-14alpha-formyl-5alpha-cholesta-8-en-3beta-ol  (cytosol)

7. 24,25-dihydrolanosterol 14-hydroxylase
   O2 + 24,25-Dihydrolanosterol + Red-NADPH-Hemoprotein-Reductases ⇌ H2O + H+ + Flavin + 4,4-dimethyl-14alpha-hydroxymethyl-5alpha-cholesta-8-en-3beta-ol  (cytosol)

8. RXN66-12, EC 1.14.13.70
   NADPH + O2 + H+ + 4,4-dimethyl-14alpha-hydroxymethyl-5alpha-cholesta-8-en-3beta-ol → 2 H2O + NADP + 4,4-dimethyl-14alpha-formyl-5alpha-cholesta-8-en-3beta-ol  (cytosol)

9. RXN66-13, EC 1.14.13.70
   NADPH + O2 + 4,4-dimethyl-14alpha-formyl-5alpha-cholesta-8-en-3beta-ol → H2O + NADP + Formate + (3beta,5alpha)-4,4-dimethylcholesta-8,14-dien-3-ol  (cytosol)

10. RXN66-14, EC 1.3.1.70
   NADPH + H+ + (3beta,5alpha)-4,4-dimethylcholesta-8,14-dien-3-ol ⇌ NADP + 4,4-Dimethyl-5alpha-cholesta-8-en-3beta-ol  (cytosol)

11. RXN66-14, EC 1.3.1.70
   NADPH + H+ + (3beta,5alpha)-4,4-dimethylcholesta-8,14-dien-3-ol ⇌ NADP + 4,4-Dimethyl-5alpha-cholesta-8-en-3beta-ol  (cytosol)

12. RXN66-15, EC 1.14.13.72
   O2 + H+ + 4,4-Dimethyl-5alpha-cholesta-8-en-3beta-ol + NADH-P-OR-NOP ⇌ H2O + (3beta,4alpha,5alpha)-4-(hydroxymethyl)-4-methylcholest-8-en-3-ol + NAD(P)+  (cytosol)

13. RXN66-15, EC 1.14.13.72
   O2 + H+ + 4,4-Dimethyl-5alpha-cholesta-8-en-3beta-ol + NADH-P-OR-NOP ⇌ H2O + (3beta,4alpha,5alpha)-4-(hydroxymethyl)-4-methylcholest-8-en-3-ol + NAD(P)+  (cytosol)

14. RXN66-15, EC 1.14.13.72
   O2 + H+ + 4,4-Dimethyl-5alpha-cholesta-8-en-3beta-ol + NADH-P-OR-NOP ⇌ H2O + (3beta,4alpha,5alpha)-4-(hydroxymethyl)-4-methylcholest-8-en-3-ol + NAD(P)+  (cytosol)

15. RXN66-16, EC 1.14.13.72
   O2 + H+ + (3beta,4alpha,5alpha)-4-(hydroxymethyl)-4-methylcholest-8-en-3-ol + NADH-P-OR-NOP ⇌ 2 H2O + (3beta,4alpha,5alpha)-3-hydroxy-4-methylcholest-8-ene-4-carbaldehyde + NAD(P)+  (cytosol)

16. RXN66-16, EC 1.14.13.72
   O2 + H+ + (3beta,4alpha,5alpha)-4-(hydroxymethyl)-4-methylcholest-8-en-3-ol + NADH-P-OR-NOP ⇌ 2 H2O + (3beta,4alpha,5alpha)-3-hydroxy-4-methylcholest-8-ene-4-carbaldehyde + NAD(P)+  (cytosol)

17. RXN66-16, EC 1.14.13.72
   O2 + H+ + (3beta,4alpha,5alpha)-4-(hydroxymethyl)-4-methylcholest-8-en-3-ol + NADH-P-OR-NOP ⇌ 2 H2O + (3beta,4alpha,5alpha)-3-hydroxy-4-methylcholest-8-ene-4-carbaldehyde + NAD(P)+  (cytosol)

18. RXN66-17, EC 1.14.13.72
   O2 + (3beta,4alpha,5alpha)-3-hydroxy-4-methylcholest-8-ene-4-carbaldehyde + NADH-P-OR-NOP ⇌ H2O + (3beta,4alpha,5alpha)-3-hydroxy-4-methylcholest-8-ene-4-carboxylate + NAD(P)+  (cytosol)

19. RXN66-17, EC 1.14.13.72
   O2 + (3beta,4alpha,5alpha)-3-hydroxy-4-methylcholest-8-ene-4-carbaldehyde + NADH-P-OR-NOP ⇌ H2O + (3beta,4alpha,5alpha)-3-hydroxy-4-methylcholest-8-ene-4-carboxylate + NAD(P)+  (cytosol)

20. RXN66-17, EC 1.14.13.72
   O2 + (3beta,4alpha,5alpha)-3-hydroxy-4-methylcholest-8-ene-4-carbaldehyde + NADH-P-OR-NOP ⇌ H2O + (3beta,4alpha,5alpha)-3-hydroxy-4-methylcholest-8-ene-4-carboxylate + NAD(P)+  (cytosol)

21. RXN66-18, EC 1.1.1.170
   (3beta,4alpha,5alpha)-3-hydroxy-4-methylcholest-8-ene-4-carboxylate + NAD(P)+ ⇌ CO2 + (4alpha,5alpha)-4-methylcholest-8-en-3-one + NADH-P-OR-NOP  (cytosol)

22. RXN66-19, EC 1.1.1.270
   NADPH + H+ + (4alpha,5alpha)-4-methylcholest-8-en-3-one ⇌ NADP + (3beta,4alpha,5alpha)-4-methylcholest-8-en-3-ol  (cytosol)

23. RXN66-19, EC 1.1.1.270
   NADPH + H+ + (4alpha,5alpha)-4-methylcholest-8-en-3-one ⇌ NADP + (3beta,4alpha,5alpha)-4-methylcholest-8-en-3-ol  (cytosol)

24. RXN66-20, EC 1.14.13.72
   O2 + H+ + (3beta,4alpha,5alpha)-4-methylcholest-8-en-3-ol + NADH-P-OR-NOP ⇌ H2O + (3beta,4alpha,5alpha)-4-(hydroxymethyl)cholest-8-en-3-ol + NAD(P)+  (cytosol)

25. RXN66-20, EC 1.14.13.72
   O2 + H+ + (3beta,4alpha,5alpha)-4-methylcholest-8-en-3-ol + NADH-P-OR-NOP ⇌ H2O + (3beta,4alpha,5alpha)-4-(hydroxymethyl)cholest-8-en-3-ol + NAD(P)+  (cytosol)

26. RXN66-20, EC 1.14.13.72
   O2 + H+ + (3beta,4alpha,5alpha)-4-methylcholest-8-en-3-ol + NADH-P-OR-NOP ⇌ H2O + (3beta,4alpha,5alpha)-4-(hydroxymethyl)cholest-8-en-3-ol + NAD(P)+  (cytosol)

27. RXN66-21, EC 1.14.13.72
   O2 + H+ + (3beta,4alpha,5alpha)-4-(hydroxymethyl)cholest-8-en-3-ol + NADH-P-OR-NOP ⇌ 2 H2O + (3beta,4alpha,5alpha)-3-hydroxycholest-8-ene-4-carbaldehyde + NAD(P)+  (cytosol)

28. RXN66-21, EC 1.14.13.72
   O2 + H+ + (3beta,4alpha,5alpha)-4-(hydroxymethyl)cholest-8-en-3-ol + NADH-P-OR-NOP ⇌ 2 H2O + (3beta,4alpha,5alpha)-3-hydroxycholest-8-ene-4-carbaldehyde + NAD(P)+  (cytosol)

29. RXN66-21, EC 1.14.13.72
   O2 + H+ + (3beta,4alpha,5alpha)-4-(hydroxymethyl)cholest-8-en-3-ol + NADH-P-OR-NOP ⇌ 2 H2O + (3beta,4alpha,5alpha)-3-hydroxycholest-8-ene-4-carbaldehyde + NAD(P)+  (cytosol)

30. RXN66-22, EC 1.14.13.72
   O2 + (3beta,4alpha,5alpha)-3-hydroxycholest-8-ene-4-carbaldehyde + NADH-P-OR-NOP ⇌ H2O + (3beta,4alpha,5alpha)-3-hydroxycholest-8-ene-4-carboxylate + NAD(P)+  (cytosol)

31. RXN66-22, EC 1.14.13.72
   O2 + (3beta,4alpha,5alpha)-3-hydroxycholest-8-ene-4-carbaldehyde + NADH-P-OR-NOP ⇌ H2O + (3beta,4alpha,5alpha)-3-hydroxycholest-8-ene-4-carboxylate + NAD(P)+  (cytosol)

32. RXN66-22, EC 1.14.13.72
   O2 + (3beta,4alpha,5alpha)-3-hydroxycholest-8-ene-4-carbaldehyde + NADH-P-OR-NOP ⇌ H2O + (3beta,4alpha,5alpha)-3-hydroxycholest-8-ene-4-carboxylate + NAD(P)+  (cytosol)

33. RXN66-23, EC 1.1.1.170
   (3beta,4alpha,5alpha)-3-hydroxycholest-8-ene-4-carboxylate + NAD(P)+ ⇌ CO2 + (5alpha)-cholest-8-en-3-one + NADH-P-OR-NOP  (cytosol)

34. RXN66-24, EC 1.1.1.270
   NADPH + H+ + (5alpha)-cholest-8-en-3-one ⇌ NADP + Zymostenol  (cytosol)

35. RXN66-24, EC 1.1.1.270
   NADPH + H+ + (5alpha)-cholest-8-en-3-one ⇌ NADP + Zymostenol  (cytosol)

36. Delta7-Sterol-C5(6)-Desaturase, EC 1.14.21.6
   O2 + H+ + Lathosterol + NADH-P-OR-NOP ⇌ 2 H2O + Provitamin D3 + NAD(P)+  (cytosol)

37. Delta7-Sterol-C5(6)-Desaturase, EC 1.14.21.6
   O2 + H+ + Lathosterol + NADH-P-OR-NOP ⇌ 2 H2O + Provitamin D3 + NAD(P)+  (cytosol)

38. rxn45763_c
   O2 + 2 H+ + Lathosterol + 2 FERROCYTOCHROME-B5 ⇌ 2 H2O + Provitamin D3 + 2 Cytochromes-B-Oxidized  (cytosol)

39. 4alpha-hydroxymethyl-4beta-methyl-5alpha-cholesta-8-en-3beta-ol 4-dehydrogenase
   O2 + 2 H+ + (3beta,4alpha,5alpha)-4-(hydroxymethyl)-4-methylcholest-8-en-3-ol + 2 FERROCYTOCHROME-B5 ⇌ 2 H2O + (3beta,4alpha,5alpha)-3-hydroxy-4-methylcholest-8-ene-4-carbaldehyde + 2 Cytochromes-B-Oxidized  (cytosol)

40. RXN66-17, EC 1.14.13.72
   NADH + O2 + (3beta,4alpha,5alpha)-3-hydroxy-4-methylcholest-8-ene-4-carbaldehyde → H2O + NAD + (3beta,4alpha,5alpha)-3-hydroxy-4-methylcholest-8-ene-4-carboxylate  (cytosol)

41. Rxn66-18.C.Metaexp.Nadp_Nadph, EC 1.1.1.170
   NADP + (3beta,4alpha,5alpha)-3-hydroxy-4-methylcholest-8-ene-4-carboxylate → NADPH + CO2 + (4alpha,5alpha)-4-methylcholest-8-en-3-one  (cytosol)

42. Rxn66-18.C.Metaexp.Nad_Nadh, EC 1.1.1.170
   NAD + (3beta,4alpha,5alpha)-3-hydroxy-4-methylcholest-8-ene-4-carboxylate → NADH + CO2 + (4alpha,5alpha)-4-methylcholest-8-en-3-one  (cytosol)

43. rxn40517_c, EC 1.14.18.9
   3 O2 + 5 H+ + 4,4-Dimethyl-5alpha-cholesta-8-en-3beta-ol + 6 FERROCYTOCHROME-B5 ⇌ 4 H2O + (3beta,4alpha,5alpha)-3-hydroxy-4-methylcholest-8-ene-4-carboxylate + 6 Cytochromes-B-Oxidized  (cytosol)

44. 4alpha-formyl-4beta-methyl-5alpha-cholesta-8-en-3beta-ol 4-hydroxylase
   O2 + H+ + (3beta,4alpha,5alpha)-3-hydroxy-4-methylcholest-8-ene-4-carbaldehyde + 2 FERROCYTOCHROME-B5 ⇌ H2O + (3beta,4alpha,5alpha)-3-hydroxy-4-methylcholest-8-ene-4-carboxylate + 2 Cytochromes-B-Oxidized  (cytosol)

45. 4alpha-methyl-cholesta-8-enol 4-hydroxylase
   O2 + 2 H+ + (3beta,4alpha,5alpha)-4-methylcholest-8-en-3-ol + 2 FERROCYTOCHROME-B5 ⇌ H2O + (3beta,4alpha,5alpha)-4-(hydroxymethyl)cholest-8-en-3-ol + 2 Cytochromes-B-Oxidized  (cytosol)

46. Rxn66-21.C.Metaexp.Nadp_Nadph, EC 1.14.13.72
   NADPH + O2 + H+ + (3beta,4alpha,5alpha)-4-(hydroxymethyl)cholest-8-en-3-ol → 2 H2O + NADP + (3beta,4alpha,5alpha)-3-hydroxycholest-8-ene-4-carbaldehyde  (cytosol)

47. RXN66-22, EC 1.14.13.72
   NADH + O2 + (3beta,4alpha,5alpha)-3-hydroxycholest-8-ene-4-carbaldehyde → H2O + NAD + (3beta,4alpha,5alpha)-3-hydroxycholest-8-ene-4-carboxylate  (cytosol)

48. Rxn66-23.C.Metaexp.Nadp_Nadph, EC 1.1.1.170
   NADP + (3beta,4alpha,5alpha)-3-hydroxycholest-8-ene-4-carboxylate → NADPH + CO2 + (5alpha)-cholest-8-en-3-one  (cytosol)

49. Rxn66-23.C.Metaexp.Nad_Nadh, EC 1.1.1.170
   NAD + (3beta,4alpha,5alpha)-3-hydroxycholest-8-ene-4-carboxylate → NADH + CO2 + (5alpha)-cholest-8-en-3-one  (cytosol)

50. 4alpha-formyl-5alpha-cholesta-8-en-3beta-ol 4-hydroxylase
   O2 + H+ + (3beta,4alpha,5alpha)-3-hydroxycholest-8-ene-4-carbaldehyde + 2 FERROCYTOCHROME-B5 ⇌ H2O + (3beta,4alpha,5alpha)-3-hydroxycholest-8-ene-4-carboxylate + 2 Cytochromes-B-Oxidized  (cytosol)

51. 4Alpha-Methyl-Cholesta-8-Enol 4- Monooxygenase
   3 O2 + 5 H+ + (3beta,4alpha,5alpha)-4-methylcholest-8-en-3-ol + 6 FERROCYTOCHROME-B5 ⇌ 4 H2O + (3beta,4alpha,5alpha)-3-hydroxycholest-8-ene-4-carboxylate + 6 Cytochromes-B-Oxidized  (cytosol)

52. 4,4-dimethyl-5alpha-cholesta-8-en-3-beta-ol 4-hydroxylase
   O2 + 2 H+ + 4,4-Dimethyl-5alpha-cholesta-8-en-3beta-ol + 2 FERROCYTOCHROME-B5 ⇌ H2O + (3beta,4alpha,5alpha)-4-(hydroxymethyl)-4-methylcholest-8-en-3-ol + 2 Cytochromes-B-Oxidized  (cytosol)

53. Rxn66-16.C.Metaexp.Nadp_Nadph, EC 1.14.13.72
   NADPH + O2 + H+ + (3beta,4alpha,5alpha)-4-(hydroxymethyl)-4-methylcholest-8-en-3-ol → 2 H2O + NADP + (3beta,4alpha,5alpha)-3-hydroxy-4-methylcholest-8-ene-4-carbaldehyde  (cytosol)

54. Rxn66-17-(Nadp), EC 1.14.13.72
   NADPH + O2 + (3beta,4alpha,5alpha)-3-hydroxy-4-methylcholest-8-ene-4-carbaldehyde → H2O + NADP + (3beta,4alpha,5alpha)-3-hydroxy-4-methylcholest-8-ene-4-carboxylate  (cytosol)

55. Rxn66-17.C.Metaexp.Nadp_Nadph, EC 1.14.13.72
   NADPH + O2 + (3beta,4alpha,5alpha)-3-hydroxy-4-methylcholest-8-ene-4-carbaldehyde → H2O + NADP + (3beta,4alpha,5alpha)-3-hydroxy-4-methylcholest-8-ene-4-carboxylate  (cytosol)

56. Rxn66-17.C.Metaexp.Nad_Nadh, EC 1.14.13.72
   NADH + O2 + (3beta,4alpha,5alpha)-3-hydroxy-4-methylcholest-8-ene-4-carbaldehyde → H2O + NAD + (3beta,4alpha,5alpha)-3-hydroxy-4-methylcholest-8-ene-4-carboxylate  (cytosol)

57. Rxn66-17.E.Metaexp.Nadp_Nadph, EC 1.14.13.72
   NADPH + O2 + (3beta,4alpha,5alpha)-3-hydroxy-4-methylcholest-8-ene-4-carbaldehyde → H2O + NADP + (3beta,4alpha,5alpha)-3-hydroxy-4-methylcholest-8-ene-4-carboxylate  (cytosol)

58. Rxn66-17.E.Metaexp.Nad_Nadh, EC 1.14.13.72
   NADH + O2 + (3beta,4alpha,5alpha)-3-hydroxy-4-methylcholest-8-ene-4-carbaldehyde → H2O + NAD + (3beta,4alpha,5alpha)-3-hydroxy-4-methylcholest-8-ene-4-carboxylate  (cytosol)

59. Rxn66-17.R.Metaexp.Nadp_Nadph, EC 1.14.13.72
   NADPH + O2 + (3beta,4alpha,5alpha)-3-hydroxy-4-methylcholest-8-ene-4-carbaldehyde → H2O + NADP + (3beta,4alpha,5alpha)-3-hydroxy-4-methylcholest-8-ene-4-carboxylate  (cytosol)

60. Rxn66-17.R.Metaexp.Nad_Nadh, EC 1.14.13.72
   NADH + O2 + (3beta,4alpha,5alpha)-3-hydroxy-4-methylcholest-8-ene-4-carbaldehyde → H2O + NAD + (3beta,4alpha,5alpha)-3-hydroxy-4-methylcholest-8-ene-4-carboxylate  (cytosol)

61. Rxn66-16.C.Metaexp.Nad_Nadh, EC 1.14.13.72
   NADH + O2 + H+ + (3beta,4alpha,5alpha)-4-(hydroxymethyl)-4-methylcholest-8-en-3-ol → 2 H2O + NAD + (3beta,4alpha,5alpha)-3-hydroxy-4-methylcholest-8-ene-4-carbaldehyde  (cytosol)

62. Rxn66-16.E.Metaexp.Nadp_Nadph, EC 1.14.13.72
   NADPH + O2 + H+ + (3beta,4alpha,5alpha)-4-(hydroxymethyl)-4-methylcholest-8-en-3-ol → 2 H2O + NADP + (3beta,4alpha,5alpha)-3-hydroxy-4-methylcholest-8-ene-4-carbaldehyde  (cytosol)

63. Rxn66-16.E.Metaexp.Nad_Nadh, EC 1.14.13.72
   NADH + O2 + H+ + (3beta,4alpha,5alpha)-4-(hydroxymethyl)-4-methylcholest-8-en-3-ol → 2 H2O + NAD + (3beta,4alpha,5alpha)-3-hydroxy-4-methylcholest-8-ene-4-carbaldehyde  (cytosol)

64. Rxn66-16.R.Metaexp.Nadp_Nadph, EC 1.14.13.72
   NADPH + O2 + H+ + (3beta,4alpha,5alpha)-4-(hydroxymethyl)-4-methylcholest-8-en-3-ol → 2 H2O + NADP + (3beta,4alpha,5alpha)-3-hydroxy-4-methylcholest-8-ene-4-carbaldehyde  (cytosol)

65. Rxn66-16.R.Metaexp.Nad_Nadh, EC 1.14.13.72
   NADH + O2 + H+ + (3beta,4alpha,5alpha)-4-(hydroxymethyl)-4-methylcholest-8-en-3-ol → 2 H2O + NAD + (3beta,4alpha,5alpha)-3-hydroxy-4-methylcholest-8-ene-4-carbaldehyde  (cytosol)

66. 4alpha-hydroxymethyl-5alpha-cholesta-8-en-3beta-ol 4-dehydrogenase
   O2 + 2 H+ + (3beta,4alpha,5alpha)-4-(hydroxymethyl)cholest-8-en-3-ol + 2 FERROCYTOCHROME-B5 ⇌ 2 H2O + (3beta,4alpha,5alpha)-3-hydroxycholest-8-ene-4-carbaldehyde + 2 Cytochromes-B-Oxidized  (cytosol)

67. Rxn66-22-(Nadp), EC 1.14.13.72
   NADPH + O2 + (3beta,4alpha,5alpha)-3-hydroxycholest-8-ene-4-carbaldehyde → H2O + NADP + (3beta,4alpha,5alpha)-3-hydroxycholest-8-ene-4-carboxylate  (cytosol)

68. Rxn66-22.C.Metaexp.Nadp_Nadph, EC 1.14.13.72
   NADPH + O2 + (3beta,4alpha,5alpha)-3-hydroxycholest-8-ene-4-carbaldehyde → H2O + NADP + (3beta,4alpha,5alpha)-3-hydroxycholest-8-ene-4-carboxylate  (cytosol)

69. Rxn66-22.C.Metaexp.Nad_Nadh, EC 1.14.13.72
   NADH + O2 + (3beta,4alpha,5alpha)-3-hydroxycholest-8-ene-4-carbaldehyde → H2O + NAD + (3beta,4alpha,5alpha)-3-hydroxycholest-8-ene-4-carboxylate  (cytosol)

70. Rxn66-22.E.Metaexp.Nadp_Nadph, EC 1.14.13.72
   NADPH + O2 + (3beta,4alpha,5alpha)-3-hydroxycholest-8-ene-4-carbaldehyde → H2O + NADP + (3beta,4alpha,5alpha)-3-hydroxycholest-8-ene-4-carboxylate  (cytosol)

71. Rxn66-22.E.Metaexp.Nad_Nadh, EC 1.14.13.72
   NADH + O2 + (3beta,4alpha,5alpha)-3-hydroxycholest-8-ene-4-carbaldehyde → H2O + NAD + (3beta,4alpha,5alpha)-3-hydroxycholest-8-ene-4-carboxylate  (cytosol)

72. Rxn66-22.R.Metaexp.Nadp_Nadph, EC 1.14.13.72
   NADPH + O2 + (3beta,4alpha,5alpha)-3-hydroxycholest-8-ene-4-carbaldehyde → H2O + NADP + (3beta,4alpha,5alpha)-3-hydroxycholest-8-ene-4-carboxylate  (cytosol)

73. Rxn66-22.R.Metaexp.Nad_Nadh, EC 1.14.13.72
   NADH + O2 + (3beta,4alpha,5alpha)-3-hydroxycholest-8-ene-4-carbaldehyde → H2O + NAD + (3beta,4alpha,5alpha)-3-hydroxycholest-8-ene-4-carboxylate  (cytosol)

74. Rxn66-21.C.Metaexp.Nad_Nadh, EC 1.14.13.72
   NADH + O2 + H+ + (3beta,4alpha,5alpha)-4-(hydroxymethyl)cholest-8-en-3-ol → 2 H2O + NAD + (3beta,4alpha,5alpha)-3-hydroxycholest-8-ene-4-carbaldehyde  (cytosol)

75. Rxn66-21.E.Metaexp.Nadp_Nadph, EC 1.14.13.72
   NADPH + O2 + H+ + (3beta,4alpha,5alpha)-4-(hydroxymethyl)cholest-8-en-3-ol → 2 H2O + NADP + (3beta,4alpha,5alpha)-3-hydroxycholest-8-ene-4-carbaldehyde  (cytosol)

76. Rxn66-21.E.Metaexp.Nad_Nadh, EC 1.14.13.72
   NADH + O2 + H+ + (3beta,4alpha,5alpha)-4-(hydroxymethyl)cholest-8-en-3-ol → 2 H2O + NAD + (3beta,4alpha,5alpha)-3-hydroxycholest-8-ene-4-carbaldehyde  (cytosol)

77. Rxn66-21.R.Metaexp.Nadp_Nadph, EC 1.14.13.72
   NADPH + O2 + H+ + (3beta,4alpha,5alpha)-4-(hydroxymethyl)cholest-8-en-3-ol → 2 H2O + NADP + (3beta,4alpha,5alpha)-3-hydroxycholest-8-ene-4-carbaldehyde  (cytosol)

78. Rxn66-21.R.Metaexp.Nad_Nadh, EC 1.14.13.72
   NADH + O2 + H+ + (3beta,4alpha,5alpha)-4-(hydroxymethyl)cholest-8-en-3-ol → 2 H2O + NAD + (3beta,4alpha,5alpha)-3-hydroxycholest-8-ene-4-carbaldehyde  (cytosol)

79. Rxn66-20.C.Metaexp.Nadp_Nadph, EC 1.14.13.72
   NADPH + O2 + H+ + (3beta,4alpha,5alpha)-4-methylcholest-8-en-3-ol → H2O + NADP + (3beta,4alpha,5alpha)-4-(hydroxymethyl)cholest-8-en-3-ol  (cytosol)

80. Rxn66-20.C.Metaexp.Nad_Nadh, EC 1.14.13.72
   NADH + O2 + H+ + (3beta,4alpha,5alpha)-4-methylcholest-8-en-3-ol → H2O + NAD + (3beta,4alpha,5alpha)-4-(hydroxymethyl)cholest-8-en-3-ol  (cytosol)

81. Rxn66-20.E.Metaexp.Nadp_Nadph, EC 1.14.13.72
   NADPH + O2 + H+ + (3beta,4alpha,5alpha)-4-methylcholest-8-en-3-ol → H2O + NADP + (3beta,4alpha,5alpha)-4-(hydroxymethyl)cholest-8-en-3-ol  (cytosol)

82. Rxn66-20.E.Metaexp.Nad_Nadh, EC 1.14.13.72
   NADH + O2 + H+ + (3beta,4alpha,5alpha)-4-methylcholest-8-en-3-ol → H2O + NAD + (3beta,4alpha,5alpha)-4-(hydroxymethyl)cholest-8-en-3-ol  (cytosol)

83. Rxn66-20.R.Metaexp.Nadp_Nadph, EC 1.14.13.72
   NADPH + O2 + H+ + (3beta,4alpha,5alpha)-4-methylcholest-8-en-3-ol → H2O + NADP + (3beta,4alpha,5alpha)-4-(hydroxymethyl)cholest-8-en-3-ol  (cytosol)

84. Rxn66-20.R.Metaexp.Nad_Nadh, EC 1.14.13.72
   NADH + O2 + H+ + (3beta,4alpha,5alpha)-4-methylcholest-8-en-3-ol → H2O + NAD + (3beta,4alpha,5alpha)-4-(hydroxymethyl)cholest-8-en-3-ol  (cytosol)

85. Rxn66-15.C.Metaexp.Nadp_Nadph, EC 1.14.13.72
   NADPH + O2 + H+ + 4,4-Dimethyl-5alpha-cholesta-8-en-3beta-ol → H2O + NADP + (3beta,4alpha,5alpha)-4-(hydroxymethyl)-4-methylcholest-8-en-3-ol  (cytosol)

86. Rxn66-15.C.Metaexp.Nad_Nadh, EC 1.14.13.72
   NADH + O2 + H+ + 4,4-Dimethyl-5alpha-cholesta-8-en-3beta-ol → H2O + NAD + (3beta,4alpha,5alpha)-4-(hydroxymethyl)-4-methylcholest-8-en-3-ol  (cytosol)

87. Rxn66-15.E.Metaexp.Nadp_Nadph, EC 1.14.13.72
   NADPH + O2 + H+ + 4,4-Dimethyl-5alpha-cholesta-8-en-3beta-ol → H2O + NADP + (3beta,4alpha,5alpha)-4-(hydroxymethyl)-4-methylcholest-8-en-3-ol  (cytosol)

88. Rxn66-15.E.Metaexp.Nad_Nadh, EC 1.14.13.72
   NADH + O2 + H+ + 4,4-Dimethyl-5alpha-cholesta-8-en-3beta-ol → H2O + NAD + (3beta,4alpha,5alpha)-4-(hydroxymethyl)-4-methylcholest-8-en-3-ol  (cytosol)

89. Rxn66-15.R.Metaexp.Nadp_Nadph, EC 1.14.13.72
   NADPH + O2 + H+ + 4,4-Dimethyl-5alpha-cholesta-8-en-3beta-ol → H2O + NADP + (3beta,4alpha,5alpha)-4-(hydroxymethyl)-4-methylcholest-8-en-3-ol  (cytosol)

90. Rxn66-15.R.Metaexp.Nad_Nadh, EC 1.14.13.72
   NADH + O2 + H+ + 4,4-Dimethyl-5alpha-cholesta-8-en-3beta-ol → H2O + NAD + (3beta,4alpha,5alpha)-4-(hydroxymethyl)-4-methylcholest-8-en-3-ol  (cytosol)

91. RXN66-11, EC 1.14.13.70
   NADPH + O2 + H+ + 24,25-Dihydrolanosterol → H2O + NADP + 4,4-dimethyl-14alpha-hydroxymethyl-5alpha-cholesta-8-en-3beta-ol  (cytosol)

Subsystem: cholesterol biosynthesis II (via 24,25-dihydrolanosterol)